AGORA2 Enterococcus faecalis TX4000: Pentose and glucuronate interconversions
Organism: Enterococcus faecalis TX4000
16 reactions and 20 genes.

reaction | equation | compartment | EC | gene rule | PMID
arabinose-5-phosphate isomerase | D-ribulose 5-phosphate(2-) <=> D-Arabinose 5-phosphate | cytosol | 5.3.1.13 | HMPREF9496_RS15945 | -
D-Arabinonate hydro-lyase | D-Arabinonate <=> 2-Dehydro-3-deoxy-D-xylonate + Water | cytosol | - | WP_002361446.1 | -
L-arabinitol:NADP oxidoreductase | L-arabinitol + Nicotinamide adenine dinucleotide phosphate <=> L-arabinose + proton + Nicotinamide adenine dinucleotide phosphate - reduced | cytosol | 1.1.1.21 | HMPREF9496_RS05720 or HMPREF9496_RS04800 | -
L-arabinose isomerase | L-arabinose <=> L-Ribulose | cytosol | 5.3.1.4 | HMPREF9496_RS06860 or WP_002388370.1 | -
2-deoxy-D-gluconate 3-dehydrogenase | 2-Deoxy-D-gluconate + Nicotinamide adenine dinucleotide <=> 3-Dehydro-2-deoxy-D-gluconate + proton + Nicotinamide adenine dinucleotide - reduced | cytosol | - | HMPREF9496_RS15940 | -
D-Gluconate:NAD+ 5-oxidoreductase | D-gluconate + Nicotinamide adenine dinucleotide <=> 5-Dehydro-D-gluconate + proton + Nicotinamide adenine dinucleotide - reduced | cytosol | - | WP_002355302.1 | -
D-Galactono-1,4-lactone hydroxyacylhydrolase | gamma-D-Galactonolactone + Water <=> D-Galactonate + proton | cytosol | - | WP_002359364.1 | -
ATP:D-galacturonate 1-phosphotransferase | ATP + D-Galacturonate <=> ADP + D-Galacturonate 1-phosphate | cytosol | - | WP_002355702.1 | -
D-mannonate hydrolyase | D-Mannonate => 2-Dehydro-3-deoxy-D-gluconate + Water | cytosol | 4.2.1.8 | WP_002388613.1 or HMPREF9496_RS16635 | -
2-dehydro-3-deoxygluconokinase | 2-Dehydro-3-deoxy-D-gluconate + ATP => 2-Dehydro-3-deoxy-D-gluconate 6-phosphate + ADP + proton | cytosol | 2.7.1.178, 2.7.1.45 | HMPREF9496_RS15950 or HMPREF9496_RS06005 | -
2-deoxy-D-gluconate 3-dehydrogenase | 2-Dehydro-3-deoxy-D-gluconate + Nicotinamide adenine dinucleotide <=> 2,5-Diketo-3-deoxy-D-gluconate + proton + Nicotinamide adenine dinucleotide - reduced | cytosol | - | HMPREF9496_RS15940 | -
L-ribulose-5-phosphate 3-epimerase | L-Ribulose 5-phosphate <=> L-Xylulose 5-phosphate | cytosol | 5.1.3.22, 5.-.-.- | 749493.3.2628_38.peg | -
L-ribulose-phosphate 4-epimerase | L-Ribulose 5-phosphate <=> D-xylulose 5-phosphate(2-) | cytosol | 5.1.3.4 | HMPREF9496_RS04830 | -
Rhamnulokinase | ATP + L-xylulose <=> ADP + proton + L-Xylulose 1-phosphate | cytosol | 2.7.1.5 | HMPREF9496_RS15910 or WP_002385342.1 | -
UDP-glucose 4,6-hydro-lyase (UDP-4-dehydro-6-deoxy-D-glucose-forming) | UDPglucose <=> Water + UDP-4-dehydro-6-deoxy-D-glucose | cytosol | - | WP_002388613.1 or HMPREF9496_RS16635 | -
xylose isomerase | aldehydo-D-xylose <=> D-xylulose | cytosol | 5.3.1.5 | HMPREF9496_RS08455 or WP_002357685.1 | -

Genes: HMPREF9496_RS15945, WP_002361446.1, HMPREF9496_RS05720, HMPREF9496_RS04800, HMPREF9496_RS06860, WP_002388370.1, HMPREF9496_RS15950, HMPREF9496_RS06005, HMPREF9496_RS15940, WP_002355302.1, WP_002359364.1, WP_002355702.1, WP_002388613.1, HMPREF9496_RS16635, 749493.3.2628_38.peg, HMPREF9496_RS04830, HMPREF9496_RS15910, WP_002385342.1, HMPREF9496_RS08455, WP_002357685.1